One subsystem of GCA_000018045.1 (dienerlab/2026_strain_course), a genome-scale metabolic model of an organism or community that the file does not name: 4 reactions and 7 genes.

- ATP + D-Tagatose 6-phosphate -> H+ + ADP + D-Tagatose 1,6-biphosphate in the cytosol. ATP:D-tagatose-6-phosphate 1-phosphotransferase (EC 2.7.1.11), encoded by CP000822_1_1454 or CP000822_1_2563.
- D-Tagatose 1,6-biphosphate <-> Glycerone-phosphate + Glyceraldehyde3-phosphate in the cytosol. D-tagatose 1,6-bisphosphate D-glyceraldehyde-3-phosphate-lyase (glycerone-phosphate-forming) (EC 4.1.2.40), encoded by CP000822_1_3765 and CP000822_1_3772.
- H2O + Lactose-6-phosphate -> beta-D-Glucose + 6-Phospho-D-galactose in the cytosol. Lactose 6-phosphate 6-phosphogalactohydrolase (EC 3.2.1.85), encoded by CP000822_1_241 or CP000822_1_3391 or CP000822_1_3543.
- H2O + Lactose-6-phosphate -> D-Glucose + 6-Phospho-D-galactose in the cytosol. 6-phospho-beta-galactosidase (EC 3.2.1.85), encoded by CP000822_1_241 or CP000822_1_3391 or CP000822_1_3543.

Genes: CP000822_1_3765, CP000822_1_3772, CP000822_1_1454, CP000822_1_2563, CP000822_1_241, CP000822_1_3391, CP000822_1_3543

Subsystem: lactose and galactose degradation I